Pathway: Quorum sensing - Pseudomonas syringae pv. syringae B728a
KEGG pathway psb02024
Organism: Pseudomonas syringae pv. syringae B728a (Prokaryotes > Bacteria > other Gammaproteobacteria > Pseudomonas)
Genes are placed on KEGG's reference pathway by orthology. The organism may not use every step.
Class: Cellular Processes > Cellular community - prokaryotes

[Interactions and regulation (reference wiring, genes placed by orthology)]
  Psyr_3512 [qseC] activates Psyr_3511 [qseB] and Psyr_2051 [kdpE] by phosphorylation.
  Psyr_1621 [expI] is linked to Psyr_1622 [expR] via N-(3-Oxohexanoyl)-L-homoserine lactone/N-(3-Oxooctanoyl)homoserine lactone.
  Psyr_1622 [expR] induces expression of Psyr_1621 [expI] and Psyr_1622 [expR].
  Psyr_1622 [expR] represses expression of Psyr_1622 [expR].
  Psyr_2575 [toxJ]/Psyr_2602 [toxJ]/Psyr_2607 [toxJ] induces expression of Psyr_4456 [ribA], Psyr_4462 [ribD] and Psyr_1045 [oprM] group (Psyr_1045 [oprM], Psyr_2485 [oprM], Psyr_2606 [oprM], Psyr_2864 [oprM], Psyr_4009 [oprM]).

[Genes]
  Psyr_4456: GTP cyclohydrolase II [K01497; EC 3.5.4.25]
  Psyr_2073: 3-deoxy-D-arabinoheptulosonate-7-phosphate synthase [K01626; EC 2.5.1.54]
  Psyr_2900: 3-deoxy-D-arabinoheptulosonate-7-phosphate synthase [K01626; EC 2.5.1.54]
  Psyr_3622: 3-deoxy-D-arabinoheptulosonate-7-phosphate synthase [K01626; EC 2.5.1.54]
  Psyr_4609: anthranilate synthase, component I [K01657; EC 4.1.3.27]
  Psyr_4581: anthranilate synthase, component II [K01658; EC 4.1.3.27]
  Psyr_3834: AMP-dependent synthetase and ligase [K01897; EC 6.2.1.3]
  Psyr_3836: AMP-dependent synthetase and ligase [K01897; EC 6.2.1.3]
  Psyr_0600: amino acid/amide ABC transporter ATP-binding protein 1, HAAT family [K01995]
  Psyr_3848: L-valine ABC transporter ATP-binding protein / L-isoleucine ABC transporter ATP-binding protein / L-leucine ABC transporter ATP-binding protein [K01995]
  Psyr_0601: amino acid/amide ABC transporter ATP-binding protein 2, HAAT family [K01996]
  Psyr_3849: L-isoleucine ABC transporter ATP-binding protein / L-leucine ABC transporter ATP-binding protein / L-valine ABC transporter ATP-binding protein [K01996]
  Psyr_0598: amino acid/amide ABC transporter membrane protein 1, HAAT family [K01997]
  Psyr_3846: L-valine ABC transporter membrane protein / L-isoleucine ABC transporter membrane protein / L-leucine ABC transporter membrane protein [K01997]
  Psyr_0599: amino acid/amide ABC transporter membrane protein 2, HAAT family [K01998]
  Psyr_3847: L-valine ABC transporter membrane protein / L-isoleucine ABC transporter membrane protein / L-leucine ABC transporter membrane protein [K01998]
  Psyr_0597: amino acid/amide ABC transporter substrate-binding protein, HAAT family [K01999]
  Psyr_2206: amino acid/amide ABC transporter substrate-binding protein, HAAT family [K01999]
  Psyr_3845: L-leucine-binding protein / L-valine-binding protein / L-isoleucine-binding protein [K01999]
  Psyr_0154: Oligopeptide/dipeptide ABC transporter, ATP-binding protein, C-terminal [K02031]
  Psyr_2264: Oligopeptide/dipeptide ABC transporter, ATP-binding protein, C-terminal [K02031]
  Psyr_2540: Oligopeptide/dipeptide ABC transporter, ATP-binding protein, C-terminal [K02031]
  Psyr_2676: Oligopeptide/dipeptide ABC transporter, ATP-binding protein, C-terminal [K02031]
  Psyr_2961: ABC transporter [K02031]
  Psyr_4213: Oligopeptide/dipeptide ABC transporter, ATP-binding protein, C-terminal [K02031]
  Psyr_2263: Oligopeptide/dipeptide ABC transporter, ATP-binding protein, C-terminal [K02032]
  Psyr_2541: Oligopeptide/dipeptide ABC transporter, ATP-binding protein, C-terminal [K02032]
  Psyr_2677: Oligopeptide/dipeptide ABC transporter, ATP-binding protein, C-terminal [K02032]
  Psyr_4212: Oligopeptide/dipeptide ABC transporter, ATP-binding protein, C-terminal [K02032]
  Psyr_0156: Binding-protein-dependent transport systems inner membrane component [K02033]
  Psyr_2266: Binding-protein-dependent transport systems inner membrane component [K02033]
  Psyr_2538: Binding-protein-dependent transport systems inner membrane component [K02033]
  Psyr_2679: Binding-protein-dependent transport systems inner membrane component [K02033]
  Psyr_2959: Binding-protein-dependent transport systems inner membrane component [K02033]
  Psyr_4215: Binding-protein-dependent transport systems inner membrane component [K02033]
  Psyr_0155: Binding-protein-dependent transport systems inner membrane component [K02034]
  Psyr_2265: Binding-protein-dependent transport systems inner membrane component [K02034]
  Psyr_2539: Binding-protein-dependent transport systems inner membrane component [K02034]
  Psyr_2680: Binding-protein-dependent transport systems inner membrane component [K02034]
  Psyr_2960: Binding-protein-dependent transport systems inner membrane component [K02034]
  Psyr_4214: Binding-protein-dependent transport systems inner membrane component [K02034]
  Psyr_0157: Twin-arginine translocation pathway signal [K02035]
  Psyr_2267: extracellular solute-binding protein, family 5 [K02035]
  Psyr_2542: extracellular solute-binding protein, family 5 [K02035]
  Psyr_2678: extracellular solute-binding protein, family 5 [K02035]
  Psyr_2958: extracellular solute-binding protein, family 5 [K02035]
  Psyr_4211: extracellular solute-binding protein, family 5 [K02035]
  Psyr_1602: ABC transporter [K02052]
  Psyr_2335: ABC transporter [K02052]
  Psyr_2398: ABC transporter [K02052]
  Psyr_4615: Spermidine/putrescine ABC transporter ATP-binding subunit [K02052]
  Psyr_4692: ABC transporter [K02052]
  Psyr_1603: Binding-protein-dependent transport systems inner membrane component [K02053]
  Psyr_2333: Binding-protein-dependent transport systems inner membrane component [K02053]
  Psyr_2399: Binding-protein-dependent transport systems inner membrane component [K02053]
  Psyr_4612: Binding-protein-dependent transport systems inner membrane component [K02053]
  Psyr_4693: Binding-protein-dependent transport systems inner membrane component [K02053]
  Psyr_4694: Binding-protein-dependent transport systems inner membrane component [K02053]
  Psyr_1604: Binding-protein-dependent transport systems inner membrane component [K02054]
  Psyr_2334: Binding-protein-dependent transport systems inner membrane component [K02054]
  Psyr_2400: Binding-protein-dependent transport systems inner membrane component [K02054]
  Psyr_4613: Binding-protein-dependent transport systems inner membrane component [K02054]
  Psyr_1606: ABC transporter, periplasmic substrate-binding protein [K02055]
  Psyr_2329: extracellular solute-binding protein, family 1 [K02055]
  Psyr_2401: extracellular solute-binding protein, family 1 [K02055]
  Psyr_3931: conserved hypothetical protein [K02055]
  Psyr_4614: extracellular solute-binding protein, family 1 [K02055]
  Psyr_4695: extracellular solute-binding protein, family 1 [K02055]
  Psyr_4094: protein translocase subunit secA [K03070; EC 7.4.2.8]
  Psyr_4882: preprotein translocase subunit SecB [K03071]
  Psyr_4561: preprotein translocase subunit SecE [K03073]
  Psyr_4183: preprotein translocase subunit SecG [K03075]
  Psyr_4528: preprotein translocase subunit SecY [K03076]
  Psyr_1281: signal recognition particle subunit FFH/SRP54 (srp54) [K03106; EC 3.6.5.4]
  Psyr_4751: fused signal recognition particle receptor [K03110]
  Psyr_1229: preprotein translocase subunit YajC [K03210]
  Psyr_5134: YidC/Oxa1 family membrane protein insertase [K03217]
  Psyr_0572: host factor-I protein [K03666]
  Psyr_4643: type IV secretion system protein TrbL [K07344]
  Psyr_3512: ATP-binding region, ATPase-like:Histidine kinase, HAMP region:Histidine kinase A, N-terminal [K07645; EC 2.7.13.3]
  Psyr_3511: two-component system, OmpR family, response regulator QseB [K07666]
  Psyr_2051: two-component system, OmpR family, KDP operon response regulator KdpE [K07667]
  Psyr_0276: Fur family transcriptional regulator, zinc uptake regulator [K09823]
  Psyr_4462: diaminohydroxyphosphoribosylaminopyrimidine deaminase / 5-amino-6-(5-phosphoribosylamino)uracil reductase [K11752; EC 3.5.4.26, 1.1.1.193]
  Psyr_1045: RND efflux system, outer membrane lipoprotein, NodT [K18139]
  Psyr_2485: RND efflux system, outer membrane lipoprotein, NodT [K18139]
  Psyr_2606: RND efflux system, outer membrane lipoprotein, NodT [K18139]
  Psyr_2864: RND efflux system, outer membrane lipoprotein, NodT [K18139]
  Psyr_4009: RND efflux system, outer membrane lipoprotein, NodT [K18139]
  Psyr_1622: LuxR family transcriptional regulator, quorum-sensing system regulator ExpR [K19734]
  Psyr_2575: LuxR family transcriptional regulator, activator of tox operons [K20330]
  Psyr_2602: LuxR family transcriptional regulator, activator of tox operons [K20330]
  Psyr_2607: LuxR family transcriptional regulator, activator of tox operons [K20330]
  Psyr_1621: Autoinducer synthesis protein [K22956; EC 2.3.1.184]
